Microbial metabolism in diverse environments - Thermoanaerobacterium thermosaccharolyticum M0795
KEGG pathway tto01120
Organism: Thermoanaerobacterium thermosaccharolyticum M0795 (Prokaryotes > Bacteria > Clostridia > Thermoanaerobacterium)
The steps and any description are KEGG's general ones. This genome's genes are matched to them by orthology.
Class: Pathway map

Pentose phosphate pathway, non-oxidative phase, fructose-6P => ribose-5P (module M00007, complete in this genome)
1. D-Fructose 6-phosphate + D-Glyceraldehyde 3-phosphate <=> D-Erythrose 4-phosphate + D-Xylulose 5-phosphate (R01067, EC 2.2.1.1). Catalysed by transketolase: Thethe_01200, Thethe_02142, Thethe_02143, Thethe_02525, Thethe_02526.
2. D-Erythrose 4-phosphate + D-Fructose 6-phosphate <=> Sedoheptulose 7-phosphate + D-Glyceraldehyde 3-phosphate. Sedoheptulose 7-phosphate + D-Glyceraldehyde 3-phosphate <=> D-Erythrose 4-phosphate + D-Fructose 6-phosphate (R08575, EC 2.2.1.2). Catalysed by transaldolase: Thethe_02592.
3. Sedoheptulose 7-phosphate + D-Glyceraldehyde 3-phosphate <=> D-Ribose 5-phosphate + D-Xylulose 5-phosphate (R01641, EC 2.2.1.1). Catalysed by transketolase: Thethe_01200, Thethe_02142, Thethe_02143, Thethe_02525, Thethe_02526.
4. D-Xylulose 5-phosphate <=> D-Ribulose 5-phosphate. D-Ribulose 5-phosphate <=> D-Xylulose 5-phosphate (R01529, EC 5.1.3.1). Catalysed by ribulose-phosphate 3-epimerase: Thethe_01484.
5. D-Ribulose 5-phosphate <=> D-Ribose 5-phosphate. D-Ribose 5-phosphate <=> D-Ribulose 5-phosphate (R01056, EC 5.3.1.6). Catalysed by ribose 5-phosphate isomerase B: Thethe_02141, Thethe_02582.

Galacturonate degradation, bacteria, galacturonate => pyruvate + glyceraldehyde-3P (module M00631, complete in this genome)
1. D-Galacturonate <=> D-Tagaturonate (R01983, EC 5.3.1.12). Catalysed by glucuronate isomerase: Thethe_02454.
2. D-Tagaturonate <=> D-Altronate. D-Altronate + NAD+ <=> D-Tagaturonate + NADH + H+ (R02555, EC 1.1.1.58). Catalysed by tagaturonate reductase: Thethe_02446.
3. D-Altronate <=> 2-Dehydro-3-deoxy-D-gluconate. D-Altronate <=> 2-Dehydro-3-deoxy-D-gluconate + H2O (R01540, EC 4.2.1.7). Catalysed by altronate hydrolase: Thethe_02445.
4. 2-Dehydro-3-deoxy-D-gluconate <=> 2-Dehydro-3-deoxy-6-phospho-D-gluconate. ATP + 2-Dehydro-3-deoxy-D-gluconate <=> ADP + 2-Dehydro-3-deoxy-6-phospho-D-gluconate (R01541, EC 2.7.1.45). Catalysed by 2-dehydro-3-deoxygluconokinase: Thethe_02531.
5. 2-Dehydro-3-deoxy-6-phospho-D-gluconate <=> Pyruvate + D-Glyceraldehyde 3-phosphate. 2-Dehydro-3-deoxy-6-phospho-D-gluconate <=> D-Glyceraldehyde 3-phosphate + Pyruvate (R05605, EC 4.1.2.14). Catalysed by 2-dehydro-3-deoxyphosphogluconate aldolase / (4S)-4-hydroxy-2-oxoglutarate aldolase: Thethe_01917, Thethe_02532; 2-dehydro-3-deoxy-phosphogluconate aldolase: Thethe_01681.

Phosphate acetyltransferase-acetate kinase pathway, acetyl-CoA => acetate (module M00579, complete in this genome)
1. Acetyl-CoA <=> Acetyl phosphate. Acetyl-CoA + Orthophosphate <=> CoA + Acetyl phosphate (R00230, EC 2.3.1.8). Catalysed by phosphate acetyltransferase: Thethe_01468; putative phosphotransacetylase: Thethe_02120.
2. Acetyl phosphate <=> Acetate. ATP + Acetate <=> ADP + Acetyl phosphate (R00315, EC 2.7.2.1). Catalysed by acetate kinase: Thethe_01467.

Pentose phosphate pathway (Pentose phosphate cycle) (module M00004, partly present)
1. beta-D-Glucose 6-phosphate <=> D-Glucono-1,5-lactone 6-phosphate. beta-D-Glucose 6-phosphate + NADP+ <=> D-Glucono-1,5-lactone 6-phosphate + NADPH + H+ (R02736, EC 1.1.1.363, 1.1.1.49). Catalysed by glucose-6-phosphate 1-dehydrogenase: Thethe_01641. Alternatively: beta-D-Glucose 6-phosphate + NAD+ <=> D-Glucono-1,5-lactone 6-phosphate + NADH + H+ (R10907, EC 1.1.1.363). Catalysed by glucose-6-phosphate 1-dehydrogenase: Thethe_01641.
2. D-Glucono-1,5-lactone 6-phosphate <=> 6-Phospho-D-gluconate. Reaction R02035. No gene is listed for this step.
3. 6-Phospho-D-gluconate <=> D-Ribulose 5-phosphate. 6-Phospho-D-gluconate + NADP+ <=> D-Ribulose 5-phosphate + CO2 + NADPH + H+ (R01528, EC 1.1.1.44). Catalysed by 6-phosphogluconate dehydrogenase: Thethe_02438. Alternatively: 6-Phospho-D-gluconate + NAD+ <=> D-Ribulose 5-phosphate + CO2 + NADH + H+ (R10221, EC 1.1.1.343). Catalysed by 6-phosphogluconate dehydrogenase: Thethe_02438.
4. D-Ribulose 5-phosphate <=> D-Xylulose 5-phosphate. Reaction R01529 (Thethe_01484), as in step 4 of module M00007.
5. From the product of step 3: D-Ribulose 5-phosphate <=> D-Ribose 5-phosphate. Reaction R01056 (Thethe_02141, Thethe_02582), as in step 5 of module M00007.
6. D-Ribose 5-phosphate + D-Xylulose 5-phosphate <=> Sedoheptulose 7-phosphate + D-Glyceraldehyde 3-phosphate. Reaction R01641 (Thethe_01200, Thethe_02142, Thethe_02143, Thethe_02525, Thethe_02526), as in step 3 of module M00007.
7. Sedoheptulose 7-phosphate + D-Glyceraldehyde 3-phosphate <=> D-Erythrose 4-phosphate + D-Fructose 6-phosphate. Reaction R08575 (Thethe_02592), as in step 2 of module M00007.
8. D-Erythrose 4-phosphate + D-Xylulose 5-phosphate <=> D-Fructose 6-phosphate + D-Glyceraldehyde 3-phosphate. Reaction R01067 (Thethe_01200, Thethe_02142, Thethe_02143, Thethe_02525, Thethe_02526), as in step 1 of module M00007.
9. D-Fructose 6-phosphate <=> alpha-D-Glucose 6-phosphate. alpha-D-Glucose 6-phosphate <=> D-Fructose 6-phosphate (R13199, EC 5.3.1.9). Catalysed by glucose-6-phosphate isomerase: Thethe_00781.
10. alpha-D-Glucose 6-phosphate <=> beta-D-Glucose 6-phosphate (R02739, EC 5.3.1.9). Catalysed by glucose-6-phosphate isomerase: Thethe_00781.

Reductive pentose phosphate cycle (Calvin cycle) (module M00165, partly present)
1. CO2 + D-Ribulose 1,5-bisphosphate <=> 3-Phospho-D-glycerate. Reaction R00024. No gene is listed for this step.
2. 3-Phospho-D-glycerate <=> 3-Phospho-D-glyceroyl phosphate. ATP + 3-Phospho-D-glycerate <=> ADP + 3-Phospho-D-glyceroyl phosphate (R01512, EC 2.7.2.3). Catalysed by phosphoglycerate kinase: Thethe_02042.
3. 3-Phospho-D-glyceroyl phosphate <=> D-Glyceraldehyde 3-phosphate. D-Glyceraldehyde 3-phosphate + Orthophosphate + NAD+ <=> 3-Phospho-D-glyceroyl phosphate + NADH + H+ (R01061, EC 1.2.1.12). Catalysed by glyceraldehyde 3-phosphate dehydrogenase (phosphorylating): Thethe_02043.
4. D-Glyceraldehyde 3-phosphate <=> Glycerone phosphate (R01015, EC 5.3.1.1). Catalysed by triosephosphate isomerase (TIM): Thethe_02041.
5. D-Glyceraldehyde 3-phosphate + Glycerone phosphate <=> D-Fructose 1,6-bisphosphate. D-Fructose 1,6-bisphosphate <=> Glycerone phosphate + D-Glyceraldehyde 3-phosphate (R01068, EC 4.1.2.13). Catalysed by fructose-bisphosphate aldolase, class II: Thethe_00905, Thethe_00906, Thethe_01737, Thethe_02139, Thethe_02593.
6. D-Fructose 1,6-bisphosphate <=> D-Fructose 6-phosphate. Reaction R00762. No gene is listed for this step.
7. D-Fructose 6-phosphate + D-Glyceraldehyde 3-phosphate <=> D-Erythrose 4-phosphate + D-Xylulose 5-phosphate. Reaction R01067 (Thethe_01200, Thethe_02142, Thethe_02143, Thethe_02525, Thethe_02526), as in step 1 of module M00007.
8. D-Erythrose 4-phosphate + Glycerone phosphate <=> Sedoheptulose 1,7-bisphosphate. Sedoheptulose 1,7-bisphosphate <=> Glycerone phosphate + D-Erythrose 4-phosphate (R01829, EC 4.1.2.13). Catalysed by fructose-bisphosphate aldolase, class II: Thethe_00905, Thethe_00906, Thethe_01737, Thethe_02139, Thethe_02593.
9. From the product of step 7: D-Erythrose 4-phosphate + D-Fructose 6-phosphate <=> Sedoheptulose 7-phosphate + D-Glyceraldehyde 3-phosphate. Reaction R08575 (Thethe_02592), as in step 2 of module M00007.
10. From the product of step 8: Sedoheptulose 1,7-bisphosphate <=> Sedoheptulose 7-phosphate. Reaction R01845. No gene is listed for this step.
11. Sedoheptulose 7-phosphate + D-Glyceraldehyde 3-phosphate <=> D-Ribose 5-phosphate + D-Xylulose 5-phosphate. Reaction R01641 (Thethe_01200, Thethe_02142, Thethe_02143, Thethe_02525, Thethe_02526), as in step 3 of module M00007.
12. D-Ribose 5-phosphate <=> D-Ribulose 5-phosphate. Reaction R01056 (Thethe_02141, Thethe_02582), as in step 5 of module M00007.
13. From the product of step 11: D-Xylulose 5-phosphate <=> D-Ribulose 5-phosphate. Reaction R01529 (Thethe_01484), as in step 4 of module M00007.
14. D-Ribulose 5-phosphate <=> D-Ribulose 1,5-bisphosphate. Reaction R01523. No gene is listed for this step.

Reductive citrate cycle (Arnon-Buchanan cycle) (module M00173, partly present)
1. Acetyl-CoA <=> Pyruvate. 2 Reduced ferredoxin + Acetyl-CoA + CO2 + 2 H+ <=> 2 Oxidized ferredoxin + Pyruvate + CoA (R01196, EC 1.2.7.1, 1.2.7.11). Catalysed by 2-oxoglutarate/2-oxoacid ferredoxin oxidoreductase subunit alpha: Thethe_00485, Thethe_02644; 2-oxoglutarate/2-oxoacid ferredoxin oxidoreductase subunit beta: Thethe_00486, Thethe_02645; pyruvate-ferredoxin/flavodoxin oxidoreductase: Thethe_00286, Thethe_02325. Alternatively: Pyruvate + CoA + Oxidized flavodoxin <=> Acetyl-CoA + CO2 + Reduced flavodoxin (R10866, EC 1.2.8.1). Catalysed by pyruvate-ferredoxin/flavodoxin oxidoreductase: Thethe_00286, Thethe_02325.
2. Pyruvate <=> Phosphoenolpyruvate. ATP + Pyruvate + Orthophosphate <=> AMP + Phosphoenolpyruvate + Diphosphate (R00206, EC 2.7.9.1). Catalysed by pyruvate, orthophosphate dikinase: Thethe_01157.
3. Phosphoenolpyruvate <=> Oxaloacetate. Reaction R00345. No gene is listed for this step.
4. Oxaloacetate <=> (S)-Malate. Reaction R00342. No gene is listed for this step.
5. (S)-Malate <=> Fumarate. (S)-Malate <=> Fumarate + H2O (R01082, EC 4.2.1.2). Catalysed by fumarate hydratase subunit alpha: Thethe_00067; fumarate hydratase subunit beta: Thethe_00068.
6. Fumarate <=> Succinate. Reaction R02164 or R00402. No gene is listed for this step.
7. Succinate <=> Succinyl-CoA. Reaction R00405. No gene is listed for this step.
8. Succinyl-CoA <=> 2-Oxoglutarate. 2 Reduced ferredoxin + Succinyl-CoA + CO2 + 2 H+ <=> 2 Oxidized ferredoxin + 2-Oxoglutarate + CoA (R01197, EC 1.2.7.11, 1.2.7.3). Catalysed by 2-oxoglutarate/2-oxoacid ferredoxin oxidoreductase subunit alpha: Thethe_00485, Thethe_02644; 2-oxoglutarate/2-oxoacid ferredoxin oxidoreductase subunit beta: Thethe_00486, Thethe_02645; 2-oxoglutarate ferredoxin oxidoreductase subunit delta: Thethe_00484; 2-oxoglutarate ferredoxin oxidoreductase subunit gamma: Thethe_00487.
9. 2-Oxoglutarate <=> Isocitrate. Isocitrate + NADP+ <=> 2-Oxoglutarate + CO2 + NADPH + H+ (R00267, EC 1.1.1.42). Catalysed by isocitrate dehydrogenase: Thethe_02326.
10. Isocitrate <=> cis-Aconitate. Isocitrate <=> cis-Aconitate + H2O (R01900, EC 4.2.1.3). Catalysed by aconitate hydratase: Thethe_02307.
11. cis-Aconitate <=> Citrate. Citrate <=> cis-Aconitate + H2O (R01325, EC 4.2.1.3). Catalysed by aconitate hydratase: Thethe_02307.
12. Citrate <=> (3S)-Citryl-CoA. Reaction R01322. No gene is listed for this step.
13. (3S)-Citryl-CoA <=> Oxaloacetate + Acetyl-CoA. Reaction R00354. No gene is listed for this step.

Further reactions
  Acetoacetyl-CoA <=> Acetyl-CoA. 2 Acetyl-CoA <=> CoA + Acetoacetyl-CoA (R00238, EC 2.3.1.9). Catalysed by acetyl-CoA C-acetyltransferase: Thethe_01663.
  2-Hydroxy-2,4-pentadienoate <=> 4-Hydroxy-2-oxopentanoate. 2-Hydroxy-2,4-pentadienoate + H2O <=> 4-Hydroxy-2-oxopentanoate (R02601, EC 4.2.1.80). Catalysed by 2-keto-4-pentenoate hydratase: Thethe_01839.
  Acetaldehyde <=> Acetyl-CoA. Acetaldehyde + CoA + NAD+ <=> Acetyl-CoA + NADH + H+ (R00228, EC 1.2.1.10). Catalysed by acetaldehyde dehydrogenase / alcohol dehydrogenase: Thethe_02686.
  Isocitrate <=> Oxalosuccinate. Isocitrate + NADP+ <=> Oxalosuccinate + NADPH + H+ (R01899, EC 1.1.1.42). Catalysed by isocitrate dehydrogenase: Thethe_02326.
  Oxalosuccinate <=> 2-Oxoglutarate. Oxalosuccinate <=> 2-Oxoglutarate + CO2 (R00268, EC 1.1.1.42). Catalysed by isocitrate dehydrogenase: Thethe_02326.
  2-Oxoglutarate <=> L-Glutamate. L-Glutamate + NADP+ + H2O <=> 2-Oxoglutarate + Ammonia + NADPH + H+ (R00248, EC 1.4.1.13). Catalysed by glutamate synthase (NADPH) small chain: Thethe_01103.
  5-Oxopentanoate <=> Glutarate. 5-Oxopentanoate + NAD+ + H2O <=> Glutarate + NADH + H+ (R02401, EC 1.2.1.20). Catalysed by succinate-semialdehyde dehydrogenase / glutarate-semialdehyde dehydrogenase: Thethe_02135.
  Glycine <=> L-Serine. 5,10-Methylenetetrahydrofolate + Glycine + H2O <=> Tetrahydrofolate + L-Serine (R00945, EC 2.1.2.1). Catalysed by glycine hydroxymethyltransferase: Thethe_00566.
  D-Glycerate <=> 2-Phospho-D-glycerate. D-Glycerate + ATP <=> 2-Phospho-D-glycerate + ADP (R08572, EC 2.7.1.165). Catalysed by glycerate 2-kinase: Thethe_02636.
  2-Phospho-D-glycerate <=> Phosphoenolpyruvate. 2-Phospho-D-glycerate <=> Phosphoenolpyruvate + H2O (R00658, EC 4.2.1.11). Catalysed by enolase 1/2/3: Thethe_02039.
  (3S)-3-Hydroxyadipyl-CoA <=> 3-Oxoadipyl-CoA. (3S)-3-Hydroxyadipyl-CoA + NAD+ <=> 3-Oxoadipyl-CoA + NADH + H+ (R06941, EC 1.1.1.157). Catalysed by 3-hydroxybutyryl-CoA dehydrogenase: Thethe_01664.
  CO2 <=> CO. CO + H2O + 2 Oxidized ferredoxin <=> CO2 + 2 Reduced ferredoxin + 2 H+ (R07157, EC 1.2.7.4). Catalysed by anaerobic carbon-monoxide dehydrogenase iron sulfur subunit: Thethe_00613.
  Formate + Tetrahydrofolate <=> 10-Formyltetrahydrofolate. Tetrahydrofolate + Formate + ATP <=> ADP + Orthophosphate + 10-Formyltetrahydrofolate (R00943, EC 6.3.4.3). Catalysed by formate--tetrahydrofolate ligase: Thethe_00313.
  10-Formyltetrahydrofolate <=> 5,10-Methenyltetrahydrofolate. 5,10-Methenyltetrahydrofolate + H2O <=> 10-Formyltetrahydrofolate + H+ (R01655, EC 3.5.4.9). Catalysed by methylenetetrahydrofolate dehydrogenase (NADP+) / methenyltetrahydrofolate cyclohydrolase: Thethe_01274.
  5,10-Methenyltetrahydrofolate <=> 5,10-Methylenetetrahydrofolate. 5,10-Methylenetetrahydrofolate + NADP+ <=> 5,10-Methenyltetrahydrofolate + NADPH (R01220, EC 1.5.1.5). Catalysed by methylenetetrahydrofolate dehydrogenase (NADP+) / methenyltetrahydrofolate cyclohydrolase: Thethe_01274.
  5,10-Methylenetetrahydrofolate <=> 5-Methyltetrahydrofolate. 5-Methyltetrahydrofolate + NAD+ <=> 5,10-Methylenetetrahydrofolate + NADH + H+ (R07168, EC 1.5.1.54). Catalysed by methylenetetrahydrofolate reductase (NADH): Thethe_00791.
  Cadaverine <=> 5-Aminopentanal. Cadaverine + 2-Oxoglutarate <=> 5-Aminopentanal + L-Glutamate (R12214, EC 2.6.1.82). Catalysed by putrescine aminotransferase: Thethe_00337.
  (2R)-O-Phospho-3-sulfolactate <=> (2R)-3-Sulfolactate. (2R)-O-Phospho-3-sulfolactate + H2O <=> (2R)-3-Sulfolactate + Orthophosphate (R05789, EC 3.1.3.71). Catalysed by 2-phosphosulfolactate phosphatase: Thethe_00622.
  D-Galactonate <=> 2-Dehydro-3-deoxy-D-galactonate. D-Galactonate <=> 2-Dehydro-3-deoxy-D-galactonate + H2O (R03033, EC 4.2.1.6). Catalysed by galactonate dehydratase: Thethe_01918.
  L-Aspartate <=> 4-Phospho-L-aspartate. ATP + L-Aspartate <=> ADP + 4-Phospho-L-aspartate (R00480, EC 2.7.2.4). Catalysed by aspartate kinase: Thethe_01363.
  4-Phospho-L-aspartate <=> L-Aspartate 4-semialdehyde. L-Aspartate 4-semialdehyde + Orthophosphate + NADP+ <=> 4-Phospho-L-aspartate + NADPH + H+ (R02291, EC 1.2.1.11). Catalysed by aspartate-semialdehyde dehydrogenase: Thethe_01012.
  Ascorbate <=> L-Ascorbate 6-phosphate. Protein N(pi)-phospho-L-histidine + Ascorbate <=> Protein histidine + L-Ascorbate 6-phosphate (R07671, EC 2.7.1.194). Catalysed by ascorbate PTS system EIIB component: Thethe_02528; ascorbate PTS system EIIC component: Thethe_02527.
  L-Xylulose 5-phosphate <=> L-Ribulose 5-phosphate. L-Ribulose 5-phosphate <=> L-Xylulose 5-phosphate (R03244, EC 5.1.3.22). Catalysed by L-ribulose-5-phosphate 3-epimerase: Thethe_02443.
  L-Ribulose 5-phosphate <=> D-Xylulose 5-phosphate (R05850, EC 5.1.3.4). Catalysed by L-ribulose-5-phosphate 4-epimerase: Thethe_00662.
  D-Fructose 6-phosphate <=> D-Fructose 1,6-bisphosphate. ATP + D-Fructose 6-phosphate <=> ADP + D-Fructose 1,6-bisphosphate (R00756, EC 2.7.1.11). Catalysed by 6-phosphofructokinase 1: Thethe_00748, Thethe_02523.
  Sulfate <=> Adenylyl sulfate. ATP + Sulfate <=> Diphosphate + Adenylyl sulfate (R00529, EC 2.7.7.4). Catalysed by sulfate adenylyltransferase subunit 1: Thethe_01560; sulfate adenylyltransferase subunit 2: Thethe_01561.
  3'-Phosphoadenylyl sulfate <=> Sulfite. Thioredoxin + 3'-Phosphoadenylyl sulfate <=> Thioredoxin disulfide + Sulfite + Adenosine 3',5'-bisphosphate (R02021, EC 1.8.4.8). Catalysed by phosphoadenosine phosphosulfate reductase: Thethe_01556.
  Sulfite <=> Hydrogen sulfide. Hydrogen sulfide + 3 NADP+ + 3 H2O <=> Sulfite + 3 NADPH + 3 H+ (R00858, EC 1.8.1.2). Catalysed by anaerobic sulfite reductase subunit C: Thethe_01567.
  (Z)-But-2-ene-1,2,3-tricarboxylate <=> (2S,3R)-3-Hydroxybutane-1,2,3-tricarboxylate. (2S,3R)-3-Hydroxybutane-1,2,3-tricarboxylate <=> (Z)-But-2-ene-1,2,3-tricarboxylate + H2O (R04425, EC 4.2.1.99). Catalysed by aconitate hydratase A / 2-methylisocitrate dehydratase: Thethe_02307.
  Acetylene <=> Ethylene. Acetylene + Reduced ferredoxin + 2 H+ + ATP + H2O <=> Ethylene + Oxidized ferredoxin + ADP + Orthophosphate (R05496, EC 1.18.6.1). Catalysed by nitrogenase molybdenum-iron protein alpha chain: Thethe_01576, Thethe_01583, Thethe_01853; nitrogenase iron protein NifH: Thethe_01584, Thethe_01854; nitrogenase molybdenum-iron protein beta chain: Thethe_01575, Thethe_01582, Thethe_01852.
  Succinate <=> Succinyl-CoA. Succinyl-CoA + Acetate <=> Acetyl-CoA + Succinate (R10343, EC 2.8.3.18). Catalysed by succinyl-CoA:acetate CoA-transferase: Thethe_01662.
  Pyruvate <=> Phosphoenolpyruvate. ATP + Pyruvate <=> ADP + Phosphoenolpyruvate (R00200, EC 2.7.1.40). Catalysed by pyruvate kinase: Thethe_00749.
  Pyruvate <=> Acetyl-CoA. Pyruvate + CoA + NAD+ <=> Acetyl-CoA + CO2 + NADH + H+ (R00209, EC 1.2.1.104). Catalysed by dihydrolipoyl dehydrogenase: Thethe_01963.
  Pyruvate <=> Acetyl-CoA. Acetyl-CoA + Formate <=> CoA + Pyruvate (R00212, EC 2.3.1.54). Catalysed by formate C-acetyltransferase: Thethe_00063.
  Pyruvate + Succinate semialdehyde <=> 2,4-Dihydroxyhept-2-enedioate. Succinate semialdehyde + Pyruvate <=> 2,4-Dihydroxyhept-2-enedioate (R01647, EC 4.1.2.52). Catalysed by 4-hydroxy-2-oxoheptanedioate aldolase: Thethe_01836.
  Succinate semialdehyde <=> Succinate. Succinate semialdehyde + NAD+ + H2O <=> Succinate + NADH + H+ (R00713, EC 1.2.1.16). Catalysed by succinate-semialdehyde dehydrogenase / glutarate-semialdehyde dehydrogenase: Thethe_02135.
  Succinate semialdehyde <=> Succinate. Succinate semialdehyde + NADP+ + H2O <=> Succinate + NADPH + H+ (R00714, EC 1.2.1.16, 1.2.1.79). Catalysed by succinate-semialdehyde dehydrogenase / glutarate-semialdehyde dehydrogenase: Thethe_02135.
  (S)-3-Hydroxybutanoyl-CoA <=> Acetoacetyl-CoA. (S)-3-Hydroxybutanoyl-CoA + NADP+ <=> Acetoacetyl-CoA + NADPH + H+ (R01976, EC 1.1.1.157). Catalysed by 3-hydroxybutyryl-CoA dehydrogenase: Thethe_01664.
  L-Glutamate <=> L-Glutamine. 2 L-Glutamate + NADP+ <=> L-Glutamine + 2-Oxoglutarate + NADPH + H+ (R00114, EC 1.4.1.13). Catalysed by glutamate synthase (NADPH) small chain: Thethe_01103.
  2-Oxoglutarate <=> Succinyl-CoA. 2-Oxoglutarate + CoA + NAD+ <=> Succinyl-CoA + CO2 + NADH + H+ (R08549, EC 1.2.1.105). Catalysed by dihydrolipoyl dehydrogenase: Thethe_01963.
  L-Glutamate <=> L-Glutamyl-tRNA(Glu). tRNA(Glu) + L-Glutamate + ATP <=> L-Glutamyl-tRNA(Glu) + Diphosphate + AMP (R05578, EC 6.1.1.17). Catalysed by glutamyl-tRNA synthetase: Thethe_01098.
  L-Glutamyl-tRNA(Glu) <=> (S)-4-Amino-5-oxopentanoate. L-Glutamyl-tRNA(Glu) + NADPH + H+ <=> (S)-4-Amino-5-oxopentanoate + tRNA(Glu) + NADP+ (R04109, EC 1.2.1.70). Catalysed by glutamyl-tRNA reductase: Thethe_01596.
  (S)-4-Amino-5-oxopentanoate <=> 5-Aminolevulinate. 5-Aminolevulinate <=> (S)-4-Amino-5-oxopentanoate (R02272, EC 5.4.3.8). Catalysed by glutamate-1-semialdehyde 2,1-aminomutase: Thethe_01593.
  5-Aminolevulinate <=> Porphobilinogen. 2 5-Aminolevulinate <=> Porphobilinogen + 2 H2O (R00036, EC 4.2.1.24). Catalysed by porphobilinogen synthase: Thethe_01591.
  Porphobilinogen <=> Hydroxymethylbilane. 4 Porphobilinogen + H2O <=> Hydroxymethylbilane + 4 Ammonia (R00084, EC 2.5.1.61). Catalysed by hydroxymethylbilane synthase: Thethe_01595.
  Hydroxymethylbilane <=> Uroporphyrinogen III. Hydroxymethylbilane <=> Uroporphyrinogen III + H2O (R03165, EC 4.2.1.75). Catalysed by uroporphyrinogen III methyltransferase / synthase: Thethe_01594.
  Uroporphyrinogen III <=> Precorrin 2. 2 S-Adenosyl-L-methionine + Uroporphyrinogen III <=> 2 S-Adenosyl-L-homocysteine + Precorrin 2 (R03194, EC 2.1.1.107). Catalysed by uroporphyrinogen III methyltransferase / synthase: Thethe_01594.
  3-Phospho-D-glycerate <=> 3-Phosphonooxypyruvate. 3-Phospho-D-glycerate + NAD+ <=> 3-Phosphonooxypyruvate + NADH + H+ (R01513, EC 1.1.1.95). Catalysed by D-3-phosphoglycerate dehydrogenase / 2-oxoglutarate reductase: Thethe_02137, Thethe_02634.
  Glycerone phosphate <=> Methylglyoxal. Glycerone phosphate <=> Methylglyoxal + Orthophosphate (R01016, EC 4.2.3.3). Catalysed by methylglyoxal synthase: Thethe_01076.
  D-Ribose 5-phosphate <=> 5-Phospho-alpha-D-ribose 1-diphosphate. ATP + D-Ribose 5-phosphate <=> AMP + 5-Phospho-alpha-D-ribose 1-diphosphate (R01049, EC 2.7.6.1). Catalysed by ribose-phosphate pyrophosphokinase: Thethe_00177.
  Glutaconyl-1-CoA <=> Crotonoyl-CoA. Glutaconyl-1-CoA <=> Crotonoyl-CoA + CO2 (R03028, EC 1.3.8.6, 7.2.4.5). Catalysed by glutaconyl-CoA/methylmalonyl-CoA decarboxylase subunit gamma: Thethe_00318.
  L-Serine <=> O-Acetyl-L-serine. L-Serine + Acetyl-CoA <=> O-Acetyl-L-serine + CoA (R00586, EC 2.3.1.30). Catalysed by serine O-acetyltransferase: Thethe_00359, Thethe_00860.
  Hydrogen sulfide + O-Acetyl-L-serine <=> Acetate + L-Cysteine. O-Acetyl-L-serine + Hydrogen sulfide <=> L-Cysteine + Acetate (R00897, EC 2.5.1.47). Catalysed by cysteine synthase: Thethe_01588.
  L-Serine <=> 5,10-Methylenetetrahydromethanopterin. L-Serine + 5,6,7,8-Tetrahydromethanopterin <=> 5,10-Methylenetetrahydromethanopterin + Glycine + H2O (R09099, EC 2.1.2.1). Catalysed by glycine hydroxymethyltransferase: Thethe_00566.
  2-Phospho-D-glycerate <=> 3-Phospho-D-glycerate (R01518, EC 5.4.2.12). Catalysed by 2,3-bisphosphoglycerate-independent phosphoglycerate mutase: Thethe_02040.
  alpha-D-Glucose 6-phosphate <=> beta-D-Fructose 6-phosphate (R02740, EC 5.3.1.9). Catalysed by glucose-6-phosphate isomerase: Thethe_00781.
  4-Hydroxybenzoate <=> Phenol. 4-Hydroxybenzoate <=> Phenol + CO2 (R01238, EC 4.1.1.61). Catalysed by flavin prenyltransferase: Thethe_01646.
  D-Gluconic acid <=> 6-Phospho-D-gluconate. ATP + D-Gluconic acid <=> ADP + 6-Phospho-D-gluconate (R01737, EC 2.7.1.12). Catalysed by gluconokinase: Thethe_02439.
  2-Dehydro-3-deoxy-D-gluconate <=> (4S)-4,6-Dihydroxy-2,5-dioxohexanoate. 2-Dehydro-3-deoxy-D-gluconate + NAD+ <=> (4S)-4,6-Dihydroxy-2,5-dioxohexanoate + NADH + H+ (R01542, EC 1.1.1.127). Catalysed by 2-dehydro-3-deoxy-D-gluconate 5-dehydrogenase: Thethe_02434.
  L-Aspartate 4-semialdehyde <=> (2S,4S)-4-Hydroxy-2,3,4,5-tetrahydrodipicolinate. L-Aspartate 4-semialdehyde + Pyruvate <=> (2S,4S)-4-Hydroxy-2,3,4,5-tetrahydrodipicolinate + H2O (R10147, EC 4.3.3.7). Catalysed by 4-hydroxy-tetrahydrodipicolinate synthase: Thethe_00148, Thethe_01011.
  D-Tagaturonate <=> D-Fructuronate (R11624, EC 5.1.2.7). Catalysed by tagaturonate epimerase: Thethe_02441.
  Ammonia <=> L-Glutamine. ATP + L-Glutamate + Ammonia <=> ADP + Orthophosphate + L-Glutamine (R00253, EC 6.3.1.2). Catalysed by glutamine synthetase: Thethe_01015, Thethe_01165.
  Acrylic acid <=> Acrylamide. Acrylic acid + Ammonia <=> Acrylamide + H2O (R05551, EC 3.5.1.4). Catalysed by amidase: Thethe_01868.
  3'-Phosphoadenylyl sulfate <=> Adenylyl sulfate. 3'-Phosphoadenylyl sulfate + H2O <=> Adenylyl sulfate + Orthophosphate (R00508, EC 3.1.3.7). Catalysed by bifunctional oligoribonuclease and PAP phosphatase NrnA: Thethe_01372.
  Hydrogen sulfide <=> Sulfite. Sulfite + 3 NADH + 3 H+ <=> Hydrogen sulfide + 3 NAD+ + 3 H2O (R10146). Catalysed by anaerobic sulfite reductase subunit C: Thethe_01567.
  Nitrogen <=> Ammonia. 16 ATP + Nitrogen + 8 Reduced ferredoxin + 8 H+ + 16 H2O <=> 16 Orthophosphate + 16 ADP + 8 Oxidized ferredoxin + 2 Ammonia + Hydrogen (R05185, EC 1.18.6.1). Catalysed by nitrogenase molybdenum-iron protein alpha chain: Thethe_01576, Thethe_01583, Thethe_01853; nitrogenase iron protein NifH: Thethe_01584, Thethe_01854; nitrogenase molybdenum-iron protein beta chain: Thethe_01575, Thethe_01582, Thethe_01852.
  Carbamoyl phosphate <=> Ammonia + CO2. ATP + Ammonia + HCO3- <=> ADP + Carbamoyl phosphate + H2O (R00150, EC 2.7.2.2). Catalysed by carbamate kinase: Thethe_02236.
  D-Glucose 1-phosphate <=> UDP-glucose. UTP + D-Glucose 1-phosphate <=> Diphosphate + UDP-glucose (R00289, EC 2.7.7.9). Catalysed by UTP--glucose-1-phosphate uridylyltransferase: Thethe_00973, Thethe_02090.
  UDP-glucose <=> UDP-glucuronate. UDP-glucose + H2O + 2 NAD+ <=> UDP-glucuronate + 2 NADH + 2 H+ (R00286, EC 1.1.1.22). Catalysed by UDPglucose 6-dehydrogenase: Thethe_00869.
  O-Phospho-L-serine <=> L-Serine. O-Phospho-L-serine + H2O <=> L-Serine + Orthophosphate (R00582, EC 3.1.3.3). Catalysed by phosphoserine phosphatase: Thethe_01322.
  Ethanol <=> Acetaldehyde. Ethanol + NAD+ <=> Acetaldehyde + NADH + H+ (R00754, EC 1.1.1.1). Catalysed by alcohol dehydrogenase: Thethe_00467; acetaldehyde dehydrogenase / alcohol dehydrogenase: Thethe_02686.
  D-Fructose 1-phosphate <=> Glycerone phosphate. D-Fructose 1-phosphate <=> Glycerone phosphate + D-Glyceraldehyde (R02568, EC 4.1.2.13). Catalysed by fructose-bisphosphate aldolase, class II: Thethe_00905, Thethe_00906, Thethe_01737, Thethe_02139, Thethe_02593.
  beta-D-Glucose <=> beta-D-Glucose 6-phosphate. ATP + beta-D-Glucose <=> ADP + beta-D-Glucose 6-phosphate (R01600, EC 2.7.1.2). Catalysed by glucokinase: Thethe_00073, Thethe_00638, Thethe_01906.
  alpha-D-Glucose <=> alpha-D-Glucose 6-phosphate. ATP + alpha-D-Glucose <=> ADP + alpha-D-Glucose 6-phosphate (R01786, EC 2.7.1.2). Catalysed by glucokinase: Thethe_00073, Thethe_00638, Thethe_01906.
  D-Glucose 1-phosphate <=> alpha-D-Glucose 6-phosphate (R00959, EC 5.4.2.2). Catalysed by phosphomannomutase / phosphoglucomutase: Thethe_00968.
  Butanal <=> Butanoyl-CoA. Butanal + CoA + NAD+ <=> Butanoyl-CoA + NADH + H+ (R01172, EC 1.2.1.10). Catalysed by acetaldehyde dehydrogenase / alcohol dehydrogenase: Thethe_02686.
  Butanoyl-CoA <=> Crotonoyl-CoA. Butanoyl-CoA + FAD <=> FADH2 + Crotonoyl-CoA (R01175, EC 1.3.8.1). Catalysed by butyryl-CoA dehydrogenase: Thethe_01667.
  Benzoyl phosphate <=> Benzoate. Benzoyl phosphate + H2O <=> Benzoate + Orthophosphate (R01421, EC 3.6.1.7). Catalysed by acylphosphatase: Thethe_02046.
  D-Glucuronate <=> D-Fructuronate (R01482, EC 5.3.1.12). Catalysed by glucuronate isomerase: Thethe_02454.
  L-Homoserine <=> O-Phospho-L-homoserine. ATP + L-Homoserine <=> ADP + O-Phospho-L-homoserine (R01771, EC 2.7.1.39). Catalysed by homoserine kinase: Thethe_02638.
  O-Phospho-L-homoserine <=> L-Threonine. O-Phospho-L-homoserine + H2O <=> L-Threonine + Orthophosphate (R01466, EC 4.2.3.1). Catalysed by threonine synthase: Thethe_02639.
  L-Threonine <=> Glycine. L-Threonine <=> Glycine + Acetaldehyde (R00751, EC 4.1.2.48). Catalysed by threonine aldolase: Thethe_00215.
  L-Homoserine <=> L-Aspartate 4-semialdehyde. L-Homoserine + NAD+ <=> L-Aspartate 4-semialdehyde + NADH + H+ (R01773, EC 1.1.1.3). Catalysed by homoserine dehydrogenase: Thethe_00045, Thethe_02640.
  L-Homoserine <=> L-Aspartate 4-semialdehyde. L-Homoserine + NADP+ <=> L-Aspartate 4-semialdehyde + NADPH + H+ (R01775, EC 1.1.1.3). Catalysed by homoserine dehydrogenase: Thethe_00045, Thethe_02640.
  L-Homoserine <=> O-Succinyl-L-homoserine. Succinyl-CoA + L-Homoserine <=> CoA + O-Succinyl-L-homoserine (R01777, EC 2.3.1.46). Catalysed by homoserine O-succinyltransferase/O-acetyltransferase: Thethe_00691.
  Digalacturonate <=> D-Galacturonate. Digalacturonate + H2O <=> 2 D-Galacturonate (R07413, EC 3.2.1.67). Catalysed by galacturan 1,4-alpha-galacturonidase: Thethe_02447.
  (S)-Lactate <=> Pyruvate. (S)-Lactate + NAD+ <=> Pyruvate + NADH + H+ (R00703, EC 1.1.1.27). Catalysed by L-lactate dehydrogenase: Thethe_02460.
  D-Mannonate <=> D-Fructuronate. D-Mannonate + NAD+ <=> D-Fructuronate + NADH + H+ (R02454, EC 1.1.1.57). Catalysed by fructuronate reductase: Thethe_02437.
  N-Succinyl-LL-2,6-diaminoheptanedioate <=> LL-2,6-Diaminoheptanedioate. N-Succinyl-LL-2,6-diaminoheptanedioate + H2O <=> Succinate + LL-2,6-Diaminoheptanedioate (R02734, EC 3.5.1.18). Catalysed by succinyl-diaminopimelate desuccinylase: Thethe_02573.
  LL-2,6-Diaminoheptanedioate <=> meso-2,6-Diaminoheptanedioate (R02735, EC 5.1.1.7). Catalysed by diaminopimelate epimerase: Thethe_01500.
  meso-2,6-Diaminoheptanedioate <=> L-Lysine. meso-2,6-Diaminoheptanedioate <=> L-Lysine + CO2 (R00451, EC 4.1.1.20). Catalysed by diaminopimelate decarboxylase: Thethe_00608.
  D-Fructose <=> D-Fructose 1-phosphate. Protein N(pi)-phospho-L-histidine + D-Fructose <=> Protein histidine + D-Fructose 1-phosphate (R03232, EC 2.7.1.202). Catalysed by fructose PTS system EIIA component: Thethe_01704; fructose PTS system EIIB component: Thethe_00903; fructose PTS system EIIBC or EIIC component: Thethe_00904, Thethe_02605.
  D-Allose 6-phosphate <=> D-Allulose 6-phosphate (R09030, EC 5.3.1.6). Catalysed by ribose 5-phosphate isomerase B: Thethe_02141, Thethe_02582.
  2,3,4,5-Tetrahydrodipicolinate <=> (2S,4S)-4-Hydroxy-2,3,4,5-tetrahydrodipicolinate. 2,3,4,5-Tetrahydrodipicolinate + NAD+ + H2O <=> (2S,4S)-4-Hydroxy-2,3,4,5-tetrahydrodipicolinate + NADH + H+ (R04198, EC 1.17.1.8). Catalysed by 4-hydroxy-tetrahydrodipicolinate reductase: Thethe_01010.
  2,3,4,5-Tetrahydrodipicolinate <=> (2S,4S)-4-Hydroxy-2,3,4,5-tetrahydrodipicolinate. 2,3,4,5-Tetrahydrodipicolinate + NADP+ + H2O <=> (2S,4S)-4-Hydroxy-2,3,4,5-tetrahydrodipicolinate + NADPH + H+ (R04199, EC 1.17.1.8). Catalysed by 4-hydroxy-tetrahydrodipicolinate reductase: Thethe_01010.
  2,3,4,5-Tetrahydrodipicolinate <=> N-Succinyl-2-L-amino-6-oxoheptanedioate. Succinyl-CoA + 2,3,4,5-Tetrahydrodipicolinate + H2O <=> CoA + N-Succinyl-2-L-amino-6-oxoheptanedioate (R04365, EC 2.3.1.117). Catalysed by 2,3,4,5-tetrahydropyridine-2,6-dicarboxylate N-succinyltransferase: Thethe_01009.
  N-Succinyl-LL-2,6-diaminoheptanedioate <=> N-Succinyl-2-L-amino-6-oxoheptanedioate. N-Succinyl-LL-2,6-diaminoheptanedioate + 2-Oxoglutarate <=> N-Succinyl-2-L-amino-6-oxoheptanedioate + L-Glutamate (R04475, EC 2.6.1.17). Catalysed by acetylornithine/N-succinyldiaminopimelate aminotransferase: Thethe_00240.
  trans-3-Chloro-2-propene-1-ol <=> trans-3-Chloroallyl aldehyde. trans-3-Chloro-2-propene-1-ol + NAD+ <=> trans-3-Chloroallyl aldehyde + NADH + H+ (R05233, EC 1.1.1.1). Catalysed by alcohol dehydrogenase: Thethe_00467; acetaldehyde dehydrogenase / alcohol dehydrogenase: Thethe_02686.
  cis-3-Chloro-2-propene-1-ol <=> cis-3-Chloroallyl aldehyde. cis-3-Chloro-2-propene-1-ol + NAD+ <=> cis-3-Chloroallyl aldehyde + NADH + H+ (R05234, EC 1.1.1.1). Catalysed by alcohol dehydrogenase: Thethe_00467; acetaldehyde dehydrogenase / alcohol dehydrogenase: Thethe_02686.
  Phenylpropanoate <=> trans-Cinnamate. Phenylpropanoate + NAD+ <=> trans-Cinnamate + NADH + H+ (R02252, EC 1.3.1.31). Catalysed by 2-enoate reductase: Thethe_02520.
  D-Mannonate <=> 2-Dehydro-3-deoxy-D-gluconate. D-Mannonate <=> 2-Dehydro-3-deoxy-D-gluconate + H2O (R05606, EC 4.2.1.8). Catalysed by mannonate dehydratase: Thethe_00934.
  1-Hydroxymethylnaphthalene <=> 1-Naphthaldehyde. 1-Hydroxymethylnaphthalene + NAD+ <=> 1-Naphthaldehyde + NADH + H+ (R06917, EC 1.1.1.1). Catalysed by alcohol dehydrogenase: Thethe_00467; acetaldehyde dehydrogenase / alcohol dehydrogenase: Thethe_02686.
  (2-Naphthyl)methanol <=> 2-Naphthaldehyde. (2-Naphthyl)methanol + NAD+ <=> 2-Naphthaldehyde + NADH + H+ (R06927, EC 1.1.1.1). Catalysed by alcohol dehydrogenase: Thethe_00467; acetaldehyde dehydrogenase / alcohol dehydrogenase: Thethe_02686.
  2-Phenylacetamide <=> Phenylacetic acid. 2-Phenylacetamide + H2O <=> Phenylacetic acid + Ammonia (R02540, EC 3.5.1.4). Catalysed by amidase: Thethe_01868.
  Benzamide <=> Benzoate. Benzamide + H2O <=> Benzoate + Ammonia (R05590, EC 3.5.1.4). Catalysed by amidase: Thethe_01868.
  2,4-Diamino-6-nitrotoluene <=> 2,4-Diamino-6-hydroxylaminotoluene (R08034, EC 1.12.99.6, 1.2.7.1). Catalysed by anaerobic carbon-monoxide dehydrogenase iron sulfur subunit: Thethe_00613.
  D-Glucosaminate-6-phosphate <=> 2-Dehydro-3-deoxy-6-phospho-D-gluconate. D-Glucosaminate-6-phosphate <=> 2-Dehydro-3-deoxy-6-phospho-D-gluconate + Ammonia (R10408, EC 4.3.1.29). Catalysed by D-glucosaminate-6-phosphate ammonia-lyase: Thethe_01682.

Other genes on the map
  Thethe_02435: 5-keto 4-deoxyuronate isomerase [K01815; EC 5.3.1.17]

Modules complete in this genome
  Pentose phosphate pathway, non-oxidative phase, fructose-6P => ribose-5P (M00007)
  Galacturonate degradation, bacteria, galacturonate => pyruvate + glyceraldehyde-3P (M00631)
  Phosphate acetyltransferase-acetate kinase pathway, acetyl-CoA => acetate (M00579)
  Nitrogen fixation, nitrogen => ammonia (M00175)

Related pathways
  Glycolysis / Gluconeogenesis; Citrate cycle (TCA cycle); Pentose phosphate pathway; Fructose and mannose metabolism; Ascorbate and aldarate metabolism; Purine metabolism; Glycine, serine and threonine metabolism; Lysine biosynthesis; Lysine degradation; Tyrosine metabolism; Phenylalanine metabolism; Benzoate degradation; Pyruvate metabolism; Chloroalkane and chloroalkene degradation; Naphthalene degradation; Aminobenzoate degradation; Glyoxylate and dicarboxylate metabolism; Styrene degradation; Methane metabolism; Carbon fixation by Calvin cycle; Other carbon fixation pathways; Vitamin B6 metabolism; Nicotinate and nicotinamide metabolism; Nitrogen metabolism; Sulfur metabolism
